Riboflavin metabolism - Marinomonas sp. THO17
KEGG pathway math00740
Organism: Marinomonas sp. THO17 (Prokaryotes > Bacteria > other Gammaproteobacteria > Marinomonas)
Derived from the reference map by orthology, which does not show that the pathway is active here.
Only part of this genome's gene assignments is listed here.
Class: Metabolism > Metabolism of cofactors and vitamins

[Reactions]
- GTP => 2,5-Diamino-6-(5-phospho-D-ribosylamino)pyrimidin-4(3H)-one. GTP + 4 H2O <=> Formate + 2,5-Diamino-6-(5-phospho-D-ribosylamino)pyrimidin-4(3H)-one + 2 Orthophosphate (R00425, EC 3.5.4.25). Catalysed by GTP cyclohydrolase II: THO17_05710.
- 2,5-Diamino-6-(5-phospho-D-ribosylamino)pyrimidin-4(3H)-one => 5-Amino-6-(5'-phosphoribosylamino)uracil. 2,5-Diamino-6-(5-phospho-D-ribosylamino)pyrimidin-4(3H)-one + H2O <=> 5-Amino-6-(5'-phosphoribosylamino)uracil + Ammonia (R03459, EC 3.5.4.26). Catalysed by diaminohydroxyphosphoribosylaminopyrimidine deaminase / 5-amino-6-(5-phosphoribosylamino)uracil reductase: ribD (THO17_20410).
- 5-Amino-6-(5'-phosphoribosylamino)uracil => 5-Amino-6-(5'-phospho-D-ribitylamino)uracil. 5-Amino-6-(5'-phospho-D-ribitylamino)uracil + NADP+ <=> 5-Amino-6-(5'-phosphoribosylamino)uracil + NADPH + H+ (R03458, EC 1.1.1.193). Catalysed by diaminohydroxyphosphoribosylaminopyrimidine deaminase / 5-amino-6-(5-phosphoribosylamino)uracil reductase: ribD.
- 5-Amino-6-(5'-phospho-D-ribitylamino)uracil => 5-Amino-6-(1-D-ribitylamino)uracil. 5-Amino-6-(5'-phospho-D-ribitylamino)uracil + H2O <=> 5-Amino-6-(1-D-ribitylamino)uracil + Orthophosphate (R07280, EC 3.1.3.104). Catalysed by FMN hydrolase / 5-amino-6-(5-phospho-D-ribitylamino)uracil phosphatase: THO17_15620.
- FMN => Riboflavin. FMN + H2O <=> Riboflavin + Orthophosphate (R00548, EC 3.1.3.102). Catalysed by FMN hydrolase / 5-amino-6-(5-phospho-D-ribitylamino)uracil phosphatase: THO17_15620.
- Reduced FMN => Dimethylbenzimidazole. Reduced FMN + Oxygen <=> Dimethylbenzimidazole + D-Erythrose 4-phosphate + H2O (R09083, EC 1.13.11.79). Catalysed by 5,6-dimethylbenzimidazole synthase: bluB (THO17_33910).
- Dimethylallyl diphosphate => Dimethylallyl phosphate. Dimethylallyl diphosphate + H2O <=> Dimethylallyl phosphate + Orthophosphate (R12896, EC 3.6.1.-). Catalysed by ADP-ribose diphosphatase: nudF (THO17_30330).
